Fructose and mannose metabolism in an organism that the file does not name
Subsystem of Published model iTH366, a genome-scale metabolic model of an organism that the file does not name. It holds 3 reactions and 3 genes.
The model file names no subsystems; reactions are grouped by the subsystem or pathway that their identifiers have in BiGG, VMH, KEGG or MetaCyc, so a group may be only a fragment of its pathway.

- D_Glucose + H + Nicotinamide adenine dinucleotide phosphate reduced -> NADP+ + D_Sorbitol in the cytosol. aldehyde_reductase (EC 1.1.1.19, 1.1.1.2, 1.1.1.21), encoded by MAL13P1_324.
- GDP 4 dehydro 6 deoxy D mannose + H + Nicotinamide adenine dinucleotide phosphate reduced -> GDP L fucose + NADP+ in the cytosol. GDP-L-fucose_synthase (EC 1.1.1.271), encoded by PF10_0137.
- GTP + H + D Mannose 1 phosphate -> GDP D mannose + Diphosphate in the cytosol. mannose-1-phosphate_guanylyltransferase (EC 2.7.7.13), encoded by PF14_0774.